Bacillus_thermoamylovorans (opencobra/cobratoolbox): Glycerophospholipid metabolism (part 2 of 2)
Organism: Caldibacillus thermoamylovorans
183 reactions and 25 genes.

94. isotetradecanoyl-glycerol-3-phosphate O-acyltransferase (G3PATI14)
   Glycerol 3-phosphate + proton + fa1coa,Iso-C14:0 CoA Isotetradecanoyl-CoA → 1-isotetradecanoyl-sn-glycerol 3-phosphate (12-methyl-tridecanoyl, iso-C14) + Coenzyme A  (cytosol)
   Genes: (g.239847.CDS.1060 or g.239847.CDS.892) and (g.239847.CDS.1228 or g.239847.CDS.1285)

95. isotetradecanoyl-1-acylglycerol-3-phosphate O-acyltransferase (ACOAAGPATI14)
   1-isotetradecanoyl-sn-glycerol 3-phosphate (12-methyl-tridecanoyl, iso-C14) + fa1coa,Iso-C14:0 CoA Isotetradecanoyl-CoA → Coenzyme A + proton + 1,2-diisotetradecanoyl-sn-glycerol 3-phosphate (12-methyl-tridecanoyl, iso-C14)  (cytosol)
   Genes: g.239847.CDS.2589 or g.239847.CDS.2974

96. isotetradecanoyl-phosphatidate cytidylyltransferase (DASYNI14)
   CTP + proton + 1,2-diisotetradecanoyl-sn-glycerol 3-phosphate (12-methyl-tridecanoyl, iso-C14) → CDP-1,2-diisotetradecanoylglycerol (12-methyl-tridecanoyl, iso-C14) + Diphosphate  (cytosol)
   Genes: g.239847.CDS.1954

97. isotetradecanoyl-CDPdiacylglycerolsn-glycerol-3-phosphate 3-phosphatidyltransferase (PGSAI14)
   CDP-1,2-diisotetradecanoylglycerol (12-methyl-tridecanoyl, iso-C14) + Glycerol 3-phosphate → CMP + proton + Phosphatidylglycerophosphate (12-methyltridecanoyl, iso-C14)  (cytosol)
   Genes: g.239847.CDS.1102

98. isotetradecanoyl-CDPdiacylglycerol-serine O-phosphatidyltransferase (PSSAI14)
   CDP-1,2-diisotetradecanoylglycerol (12-methyl-tridecanoyl, iso-C14) + L-serine → CMP + proton + Phosphatidylserine (12-methyl-tridecanoyl, iso-C14)  (cytosol)
   Genes: g.239847.CDS.2573

99. isotetradecanoyl-phosphatidylserine decarboxylase (PSDI14)
   proton + Phosphatidylserine (12-methyl-tridecanoyl, iso-C14) → carbon dioxide + Phosphatidylethanolamine (12-methyl-tridecanoyl, iso-C14)  (cytosol)
   Genes: g.239847.CDS.2524

100. isopentadecanoyl-glycerol-3-phosphate O-acyltransferase (G3PATI15)
   Glycerol 3-phosphate + proton + fa3coa,Iso-C15:0 CoA Isopentadecanoyl-CoA → 1-isopentadecanoyl-sn-glycerol 3-phosphate (13-methyl-tetradecanoyl, iso-C15) + Coenzyme A  (cytosol)
   Genes: (g.239847.CDS.892 or g.239847.CDS.1060) and (g.239847.CDS.1285 or g.239847.CDS.1228)

101. isopentadecanoyl-1-acylglycerol-3-phosphate O-acyltransferase (ACOAAGPATI15)
   1-isopentadecanoyl-sn-glycerol 3-phosphate (13-methyl-tetradecanoyl, iso-C15) + fa3coa,Iso-C15:0 CoA Isopentadecanoyl-CoA → Coenzyme A + proton + 1,2-diisopentadecanoyl-sn-glycerol 3-phosphate (13-methyl-tetradecanoyl, iso-C15)  (cytosol)
   Genes: g.239847.CDS.2974 or g.239847.CDS.2589

102. isopentadecanoyl-phosphatidate cytidylyltransferase (DASYNI15)
   CTP + proton + 1,2-diisopentadecanoyl-sn-glycerol 3-phosphate (13-methyl-tetradecanoyl, iso-C15) → CDP-1,2-diisopentadecanoylglycerol (13-methyl-tetradecanoyl, iso-C15) + Diphosphate  (cytosol)
   Genes: g.239847.CDS.1954

103. isopentadecanoyl-CDPdiacylglycerolsn-glycerol-3-phosphate 3-phosphatidyltransferase (PGSAI15)
   CDP-1,2-diisopentadecanoylglycerol (13-methyl-tetradecanoyl, iso-C15) + Glycerol 3-phosphate → CMP + proton + Phosphatidylglycerophosphate (13-methyltetradecanoyl, iso-C15)  (cytosol)
   Genes: g.239847.CDS.1102

104. isopentadecanoyl-CDPdiacylglycerol-serine O-phosphatidyltransferase (PSSAI15)
   CDP-1,2-diisopentadecanoylglycerol (13-methyl-tetradecanoyl, iso-C15) + L-serine → CMP + proton + Phosphatidylserine (13-methyl-tetradecanoyl, iso-C15)  (cytosol)
   Genes: g.239847.CDS.2573

105. isopentadecanoyl-phosphatidylserine decarboxylase (PSDI15)
   proton + Phosphatidylserine (13-methyl-tetradecanoyl, iso-C15) → carbon dioxide + Phosphatidylethanolamine (13-methyl-tetradecanoyl, iso-C15)  (cytosol)
   Genes: g.239847.CDS.2524

106. isohexadecanoyl-glycerol-3-phosphate O-acyltransferase (G3PATI16)
   Glycerol 3-phosphate + proton + fa6coa,Iso-C16:0 CoA Isohexadecanoyl-CoA → 1-isohexadecanoyl-sn-glycerol 3-phosphate (14-methyl-pentadecanoyl, iso-C16) + Coenzyme A  (cytosol)
   Genes: (g.239847.CDS.1285 or g.239847.CDS.1228) and (g.239847.CDS.1060 or g.239847.CDS.892)

107. isohexadecanoyl-1-acylglycerol-3-phosphate O-acyltransferase (ACOAAGPATI16)
   1-isohexadecanoyl-sn-glycerol 3-phosphate (14-methyl-pentadecanoyl, iso-C16) + fa6coa,Iso-C16:0 CoA Isohexadecanoyl-CoA → Coenzyme A + proton + 1,2-diisohexadecanoyl-sn-glycerol 3-phosphate (14-methyl-pentadecanoyl, iso-C16)  (cytosol)
   Genes: g.239847.CDS.2974 or g.239847.CDS.2589

108. isohexadecanoyl-phosphatidate cytidylyltransferase (DASYNI16)
   CTP + proton + 1,2-diisohexadecanoyl-sn-glycerol 3-phosphate (14-methyl-pentadecanoyl, iso-C16) → CDP-1,2-diisohexadecanoylglycerol (14-methyl-pentadecanoyl, iso-C16) + Diphosphate  (cytosol)
   Genes: g.239847.CDS.1954

109. isohexadecanoyl-CDPdiacylglycerolsn-glycerol-3-phosphate 3-phosphatidyltransferase (PGSAI16)
   CDP-1,2-diisohexadecanoylglycerol (14-methyl-pentadecanoyl, iso-C16) + Glycerol 3-phosphate → CMP + proton + Phosphatidylglycerophosphate (14-methylpentadecanoyl, iso-C16)  (cytosol)
   Genes: g.239847.CDS.1102

110. isohexadecanoyl-CDPdiacylglycerol-serine O-phosphatidyltransferase (PSSAI16)
   CDP-1,2-diisohexadecanoylglycerol (14-methyl-pentadecanoyl, iso-C16) + L-serine → CMP + proton + Phosphatidylserine (14-methyl-pentadecanoyl, iso-C16)  (cytosol)
   Genes: g.239847.CDS.2573

111. isohexadecanoyl-phosphatidylserine decarboxylase (PSDI16)
   proton + Phosphatidylserine (14-methyl-pentadecanoyl, iso-C16) → carbon dioxide + Phosphatidylethanolamine (14-methyl-pentadecanoyl, iso-C16)  (cytosol)
   Genes: g.239847.CDS.2524

112. isoheptadecanoyl-glycerol-3-phosphate O-acyltransferase (G3PATI17)
   Glycerol 3-phosphate + fa11coa, Iso-C17:0 CoA Isoheptadecanoyl-CoA → 1-isoheptadecanoyl-sn-glycerol 3-phosphate (15-methyl-hexadecanoyl, iso-C17) + Coenzyme A  (cytosol)
   Genes: (g.239847.CDS.1285 or g.239847.CDS.1228) and (g.239847.CDS.1060 or g.239847.CDS.892)

113. isoheptadecanoyl-1-acylglycerol-3-phosphate O-acyltransferase (ACOAAGPATI17)
   1-isoheptadecanoyl-sn-glycerol 3-phosphate (15-methyl-hexadecanoyl, iso-C17) + fa11coa, Iso-C17:0 CoA Isoheptadecanoyl-CoA → Coenzyme A + 1,2-diisoheptadecanoyl-sn-glycerol 3-phosphate (15-methyl-hexadecanoyl, iso-C17)  (cytosol)
   Genes: g.239847.CDS.2589 or g.239847.CDS.2974

114. isoheptadecanoyl-phosphatidate cytidylyltransferase (DASYNI17)
   CTP + proton + 1,2-diisoheptadecanoyl-sn-glycerol 3-phosphate (15-methyl-hexadecanoyl, iso-C17) → CDP-1,2-diisoheptadecanoylglycerol (15-methyl-hexadecanoyl, iso-C17) + Diphosphate  (cytosol)
   Genes: g.239847.CDS.1954

115. isoheptadecanoyl-CDPdiacylglycerolsn-glycerol-3-phosphate 3-phosphatidyltransferase (PGSAI17)
   CDP-1,2-diisoheptadecanoylglycerol (15-methyl-hexadecanoyl, iso-C17) + Glycerol 3-phosphate → CMP + proton + Phosphatidylglycerophosphate (15-methyl-hexadecanoyl, iso-C17)  (cytosol)
   Genes: g.239847.CDS.1102

116. isoheptadecanoyl-Phosphatidylglycerophosphate phosphohydrolase (PGPPI17)
   Water + Phosphatidylglycerophosphate (15-methyl-hexadecanoyl, iso-C17) → Phosphatidylglycerol (15-methyl-hexadecanoyl, iso-C17) + hydrogenphosphate  (cytosol)
   Genes: unknown gene

117. isoheptadecanoyl-CDPdiacylglycerol-serine O-phosphatidyltransferase (PSSAI17)
   CDP-1,2-diisoheptadecanoylglycerol (15-methyl-hexadecanoyl, iso-C17) + L-serine → CMP + proton + Phosphatidylserine (15-methyl-hexadecanoyl, iso-C17)  (cytosol)
   Genes: g.239847.CDS.2573

118. isoheptadecanoyl-phosphatidylserine decarboxylase (PSDI17)
   proton + Phosphatidylserine (15-methyl-hexadecanoyl, iso-C17) → carbon dioxide + Phosphatidylethanolamine (15-methyl-hexadecanoyl, iso-C17)  (cytosol)
   Genes: g.239847.CDS.2524

119. isoheptadecanoyl-phosphatidic acid phosphatase (PAI17P)
   Water + 1,2-diisoheptadecanoyl-sn-glycerol 3-phosphate (15-methyl-hexadecanoyl, iso-C17) → 1,2-Diisoheptadecanoyl-sn-glycerol + hydrogenphosphate  (cytosol)

120. isoheptadecanoyl-Diacylglycerol kinase (IHDGK)
   1,2-Diisoheptadecanoyl-sn-glycerol + ATP → ADP + proton + 1,2-diisoheptadecanoyl-sn-glycerol 3-phosphate (15-methyl-hexadecanoyl, iso-C17)  (cytosol)
   Genes: g.239847.CDS.2521

121. glycerol-3-phosphate cytidylyltransferase (G3PCT), EC 2.7.7.39
   CTP + Glycerol 3-phosphate + proton → CDPglycerol + Diphosphate  (cytosol)
   Genes: unknown gene

122. Glycerol-3-Phosphate Dehydrogenase (NAD) (G3PD1), EC 1.1.1.8, 1.1.1.94
   Glycerol 3-phosphate + Nicotinamide adenine dinucleotide ⇌ Dihydroxyacetone phosphate + proton + Nicotinamide adenine dinucleotide - reduced  (cytosol)
   Genes: g.239847.CDS.2948 or g.239847.CDS.2948

123. Alkaline Phosphatase (ALKP), EC 3.1.3, 3.1.3.1, 3.1.3.2
   Dihydroxyacetone phosphate + Water → glycerone + hydrogenphosphate  (cytosol)
   Genes: g.239847.CDS.230

124. glycerol-3-phosphate dehydrogenase (NADP) (G3PD2), EC 1.1.1.94
   Glycerol 3-phosphate + Nicotinamide adenine dinucleotide phosphate ⇌ Dihydroxyacetone phosphate + proton + Nicotinamide adenine dinucleotide phosphate - reduced  (cytosol)
   Genes: g.239847.CDS.2948 or g.239847.CDS.2948

125. glycerol-3-phosphate dehydrogenase (ubiquinone-8) (G3PD5)
   Glycerol 3-phosphate + Ubiquinone-8 → Dihydroxyacetone phosphate + Ubiquinol-8  (cytosol)
   Genes: g.239847.CDS.3050

126. glycerol-3-phosphate dehydrogenase (menaquinone-8) (G3PD6)
   Glycerol 3-phosphate + Menaquinone 8 → Dihydroxyacetone phosphate + Menaquinol 8  (cytosol)
   Genes: g.239847.CDS.3050

127. glycerol-3-phosphate dehydrogenase (demethylmenaquinone-8) (G3PD7), EC 1.1.99.5
   2-Demethylmenaquinone 8 + Glycerol 3-phosphate → 2-Demethylmenaquinol 8 + Dihydroxyacetone phosphate  (cytosol)
   Genes: g.239847.CDS.3050

128. glycerol 3 phosphate dehydrogenase FAD irreversible (G3PD8i)
   Flavin adenine dinucleotide oxidized + Glycerol 3-phosphate → Dihydroxyacetone phosphate + Flavin adenine dinucleotide reduced  (cytosol)
   Genes: g.239847.CDS.3050

129. Phosphatidylserine syntase (n-C18:0) (PSSA180), EC 2.7.8.8
   CDP-1,2-dioctadecanoylglycerol + L-serine → CMP + proton + phosphatidylserine (dioctadecanoyl, n-C18:0)  (cytosol)
   Genes: g.239847.CDS.2573

130. Phosphatidylserine decarboxylase (n-C18:0) (PSD180), EC 4.1.1.65
   proton + phosphatidylserine (dioctadecanoyl, n-C18:0) → carbon dioxide + phosphatidylethanolamine (dioctadecanoyl, n-C18:0)  (cytosol)
   Genes: g.239847.CDS.2524

131. anteisopentadecanoyl-UDP-glucosyltransferase (monoglucosyl) (AIPDUDPMG)
   1,2-Dianteisopentadecanoyl-sn-glycerol + UDPglucose ⇌ proton + Monoglucosyl-1,2 dianteisopentadecanoylglycerol + UDP  (cytosol)
   Genes: g.239847.CDS.2327

132. anteisopentadecanoyl-UDP-glucosyltransferase (diglucosyl) (AIPDUDPG)
   Monoglucosyl-1,2 dianteisopentadecanoylglycerol + UDPglucose ⇌ Diglucosyl-1,2 dianteisopentadecanoylglycerol + proton + UDP  (cytosol)
   Genes: g.239847.CDS.2327

133. apolipoprotein N acyl transferase (APAT)
   Acetyl-CoA + Water + 2,3,4,5-Tetrahydrodipicolinate ⇌ N Acetyl L 2 amino 6 oxopimelate + Coenzyme A  (cytosol)
   Genes: g.239847.CDS.1141

134. diacylglycerol kinase (n-C12:0) (DAGK120)
   1,2-Diacyl-sn-glycerol (didodecanoyl, n-C12:0) + ATP → ADP + proton + 1,2-didodecanoyl-sn-glycerol 3-phosphate  (cytosol)
   Genes: g.239847.CDS.2521

135. diacylglycerol kinase (n-C14:0) (DAGK140)
   1,2-Diacyl-sn-glycerol (ditetradecanoyl, n-C14:0) + ATP → ADP + proton + 1,2-ditetradecanoyl-sn-glycerol 3-phosphate  (cytosol)
   Genes: g.239847.CDS.2521

136. diacylglycerol kinase (n-C14:1) (DAGK141)
   1,2-Diacyl-sn-glycerol (ditetradec-7-enoyl, n-C14:1) + ATP → ADP + proton + 1,2-ditetradec-7-enoyl-sn-glycerol 3-phosphate  (cytosol)
   Genes: g.239847.CDS.2521

137. diacylglycerol kinase (n-C16:0) (DAGK160), EC 2.7.1.107
   1,2-Diacyl-sn-glycerol (dihexadecanoyl, n-C16:0) + ATP → ADP + proton + 1,2-dihexadecanoyl-sn-glycerol 3-phosphate  (cytosol)
   Genes: g.239847.CDS.2521

138. diacylglycerol kinase (n-C16:1) (DAGK161)
   1,2-Diacyl-sn-glycerol (dihexadec-9-enoyl, n-C16:1) + ATP → ADP + proton + 1,2-dihexadec-9-enoyl-sn-glycerol 3-phosphate  (cytosol)
   Genes: g.239847.CDS.2521

139. diacylglycerol kinase (n-C18:1) (DAGK181)
   1,2-Diacyl-sn-glycerol (dioctadec-11-enoyl, n-C18:1) + ATP → ADP + proton + 1,2-dioctadec-11-enoyl-sn-glycerol 3-phosphate  (cytosol)
   Genes: g.239847.CDS.2521

140. Glycerophosphodiester Phosphodiesterase (Glycerophosphocholine) (GPDDA1), EC 3.1.4.2, 3.1.4.46
   sn-Glycero-3-phosphocholine + Water → Choline + Glycerol 3-phosphate + proton  (cytosol)
   Genes: g.239847.CDS.538 or g.239847.CDS.2268

141. Choline Kinase (CHOLK), EC 2.7.1.32
   ATP + Choline → ADP + choline phosphate(1-) + proton  (cytosol)
   Genes: g.239847.CDS.512

142. anteisopentadecanoyl-Diacylglycerol kinase (IAPDGK)
   1,2-Dianteisopentadecanoyl-sn-glycerol + ATP → ADP + proton + 1,2-dianteisopentadecanoyl-sn-glycerol 3-phosphate (12-methyl-tetradecanoyl, anteiso-C15)  (cytosol)
   Genes: g.239847.CDS.2521

143. isohexadecanoyl-Diacylglycerol kinase (IHXDGK)
   1,2-Diisohexadecanoyl-sn-glycerol + ATP → ADP + proton + 1,2-diisohexadecanoyl-sn-glycerol 3-phosphate (14-methyl-pentadecanoyl, iso-C16)  (cytosol)
   Genes: g.239847.CDS.2521

144. isopentadecanoyl-Diacylglycerol kinase (IPDGK)
   1,2-Diisopentadecanoyl-sn-glycerol + ATP → ADP + proton + 1,2-diisopentadecanoyl-sn-glycerol 3-phosphate (13-methyl-tetradecanoyl, iso-C15)  (cytosol)
   Genes: g.239847.CDS.2521

145. isotetradecanoyl-Diacylglycerol kinase (ITDGK)
   1,2-Diisotetradecanoyl-sn-glycerol + ATP → ADP + proton + 1,2-diisotetradecanoyl-sn-glycerol 3-phosphate (12-methyl-tridecanoyl, iso-C14)  (cytosol)
   Genes: g.239847.CDS.2521

146. Lysophospholipase L1 (2-acylglycerophosphoethanolamine, n-C12:0) (LPLIPAL1E120)
   1-Acyl-sn-glycero-3-phosphoethanolamine (n-C12:0) + Water → laurate + sn-Glycero-3-phosphoethanolamine + proton  (cytosol)
   Genes: g.239847.CDS.1273

147. Glycerophosphodiester phosphodiesterase (Glycerophosphoethanolamine) (GPDDA2), EC 3.1.4.2, 3.1.4.46
   sn-Glycero-3-phosphoethanolamine + Water → Ethanolamine + Glycerol 3-phosphate + proton  (cytosol)
   Genes: g.239847.CDS.2268 or g.239847.CDS.538

148. Lysophospholipase L1 (2-acylglycerophosphoethanolamine, n-C14:0) (LPLIPAL1E140)
   1-Acyl-sn-glycero-3-phosphoethanolamine (n-C14:0) + Water → sn-Glycero-3-phosphoethanolamine + proton + tetradecanoate (n-C14:0)  (cytosol)
   Genes: g.239847.CDS.1273

149. Lysophospholipase L1 (2-acylglycerophosphoethanolamine, n-C14:1) (LPLIPAL1E141)
   1-Acyl-sn-glycero-3-phosphoethanolamine (n-C14:1) + Water → sn-Glycero-3-phosphoethanolamine + proton + tetradecenoate (n-C14:1)  (cytosol)
   Genes: g.239847.CDS.1273

150. Lysophospholipase L1 (2-acylglycerophosphoethanolamine, n-C16:0) (LPLIPAL1E160)
   1-Acyl-sn-glycero-3-phosphoethanolamine (n-C16:0) + Water → sn-Glycero-3-phosphoethanolamine + proton + Hexadecanoate (n-C16:0)  (cytosol)
   Genes: g.239847.CDS.1273

151. Lysophospholipase L1 (2-acylglycerophosphoethanolamine, n-C16:1) (LPLIPAL1E161)
   1-Acyl-sn-glycero-3-phosphoethanolamine (n-C16:1) + Water → sn-Glycero-3-phosphoethanolamine + proton + Hexadecenoate (n-C16:1)  (cytosol)
   Genes: g.239847.CDS.1273

152. Lysophospholipase L1 (2-acylglycerophosphoethanolamine, n-C18:0) (LPLIPAL1E180)
   1-Acyl-sn-glycero-3-phosphoethanolamine (n-C18:0) + Water → sn-Glycero-3-phosphoethanolamine + proton + octadecanoate (n-C18:0)  (cytosol)
   Genes: g.239847.CDS.1273

153. Lysophospholipase L1 (2-acylglycerophosphoethanolamine, n-C18:1) (LPLIPAL1E181)
   1-Acyl-sn-glycero-3-phosphoethanolamine (n-C18:1) + Water → sn-Glycero-3-phosphoethanolamine + proton + octadecenoate (n-C18:1)  (cytosol)
   Genes: g.239847.CDS.1273

154. Lysophospholipase L1 (2-acylglycerophosphoglycerol, n-C12:0) (LPLIPAL1G120)
   1-Acyl-sn-glycero-3-phosphoglycerol (n-C12:0) + Water → laurate + Glycerophosphoglycerol + proton  (cytosol)
   Genes: g.239847.CDS.1273

155. Glycerophosphodiester phosphodiesterase (Glycerophosphoglycerol) (GPDDA4), EC 3.1.4.46
   Glycerophosphoglycerol + Water → Glycerol 3-phosphate + Glycerol + proton  (cytosol)
   Genes: g.239847.CDS.2268 or g.239847.CDS.538

156. Lysophospholipase L1 (2-acylglycerophosphoglycerol, n-C14:0) (LPLIPAL1G140)
   1-Acyl-sn-glycero-3-phosphoglycerol (n-C14:0) + Water → Glycerophosphoglycerol + proton + tetradecanoate (n-C14:0)  (cytosol)
   Genes: g.239847.CDS.1273

157. Lysophospholipase L1 (2-acylglycerophosphoglycerol, n-C14:1) (LPLIPAL1G141)
   1-Acyl-sn-glycero-3-phosphoglycerol (n-C14:1) + Water → Glycerophosphoglycerol + proton + tetradecenoate (n-C14:1)  (cytosol)
   Genes: g.239847.CDS.1273

158. Lysophospholipase L1 (2-acylglycerophosphoglycerol, n-C16:0) (LPLIPAL1G160)
   1-Acyl-sn-glycero-3-phosphoglycerol (n-C16:0) + Water → Glycerophosphoglycerol + proton + Hexadecanoate (n-C16:0)  (cytosol)
   Genes: g.239847.CDS.1273

159. Lysophospholipase L1 (2-acylglycerophosphoglycerol, n-C16:1) (LPLIPAL1G161)
   1-Acyl-sn-glycero-3-phosphoglycerol (n-C16:1) + Water → Glycerophosphoglycerol + proton + Hexadecenoate (n-C16:1)  (cytosol)
   Genes: g.239847.CDS.1273

160. Lysophospholipase L1 (2-acylglycerophosphoglycerol, n-C18:0) (LPLIPAL1G180)
   1-Acyl-sn-glycero-3-phosphoglycerol (n-C18:0) + Water → Glycerophosphoglycerol + proton + octadecanoate (n-C18:0)  (cytosol)
   Genes: g.239847.CDS.1273

161. Lysophospholipase L1 (2-acylglycerophosphoglycerol, n-C18:1) (LPLIPAL1G181)
   1-Acyl-sn-glycero-3-phosphoglycerol (n-C18:1) + Water → Glycerophosphoglycerol + proton + octadecenoate (n-C18:1)  (cytosol)
   Genes: g.239847.CDS.1273

162. Lysophospholipase L2 (2-acylglycerophosphotidate, n-C12:0) (LPLIPAL2A120), EC 3.1.1.5
   2-dodecanoyl-sn-glycerol 3-phosphate + Water → laurate + Glycerol 3-phosphate + 2 proton  (cytosol)
   Genes: g.239847.CDS.1273

163. Lysophospholipase L2 (2-acylglycerophosphotidate, n-C14:0) (LPLIPAL2A140), EC 3.1.1.5
   2-tetradecanoyl-sn-glycerol 3-phosphate + Water → Glycerol 3-phosphate + 2 proton + tetradecanoate (n-C14:0)  (cytosol)
   Genes: g.239847.CDS.1273

164. Lysophospholipase L2 (2-acylglycerophosphotidate, n-C14:1) (LPLIPAL2A141), EC 3.1.1.5
   2-tetradec-7-enoyl-sn-glycerol 3-phosphate + Water → Glycerol 3-phosphate + 2 proton + tetradecenoate (n-C14:1)  (cytosol)
   Genes: g.239847.CDS.1273

165. Lysophospholipase L2 (2-acylglycerophosphotidate, n-C16:0) (LPLIPAL2A160), EC 3.1.1.5
   2-hexadecanoyl-sn-glycerol 3-phosphate + Water → Glycerol 3-phosphate + 2 proton + Hexadecanoate (n-C16:0)  (cytosol)
   Genes: g.239847.CDS.1273

166. Lysophospholipase L2 (2-acylglycerophosphotidate, n-C16:1) (LPLIPAL2A161)
   2-hexadec-9-enoyl-sn-glycerol 3-phosphate + Water → Glycerol 3-phosphate + 2 proton + Hexadecenoate (n-C16:1)  (cytosol)
   Genes: g.239847.CDS.1273

167. Lysophospholipase L2 (2-acylglycerophosphotidate, n-C18:0) (LPLIPAL2A180), EC 3.1.1.5
   2-octadecanoyl-sn-glycerol 3-phosphate + Water → Glycerol 3-phosphate + 2 proton + octadecanoate (n-C18:0)  (cytosol)
   Genes: g.239847.CDS.1273

168. Lysophospholipase L2 (2-acylglycerophosphotidate, n-C18:1) (LPLIPAL2A181)
   2-octadec-11-enoyl-sn-glycerol 3-phosphate + Water → Glycerol 3-phosphate + 2 proton + octadecenoate (n-C18:1)  (cytosol)
   Genes: g.239847.CDS.1273

169. Lysophospholipase L2 (2-acylglycerophosphoethanolamine, n-C12:0) (LPLIPAL2E120)
   2-Acyl-sn-glycero-3-phosphoethanolamine (n-C12:0) + Water → laurate + sn-Glycero-3-phosphoethanolamine + proton  (cytosol)
   Genes: g.239847.CDS.1273

170. Lysophospholipase L2 (2-acylglycerophosphoethanolamine, n-C14:0) (LPLIPAL2E140)
   2-Acyl-sn-glycero-3-phosphoethanolamine (n-C14:0) + Water → sn-Glycero-3-phosphoethanolamine + proton + tetradecanoate (n-C14:0)  (cytosol)
   Genes: g.239847.CDS.1273

171. Lysophospholipase L2 (2-acylglycerophosphoethanolamine, n-C14:1) (LPLIPAL2E141)
   2-Acyl-sn-glycero-3-phosphoethanolamine (n-C14:1) + Water → sn-Glycero-3-phosphoethanolamine + proton + tetradecenoate (n-C14:1)  (cytosol)
   Genes: g.239847.CDS.1273

172. Lysophospholipase L2 (2-acylglycerophosphoethanolamine, n-C16:0) (LPLIPAL2E160), EC 3.1.1.5
   2-Acyl-sn-glycero-3-phosphoethanolamine (n-C16:0) + Water → sn-Glycero-3-phosphoethanolamine + proton + Hexadecanoate (n-C16:0)  (cytosol)
   Genes: g.239847.CDS.1273

173. Lysophospholipase L2 (2-acylglycerophosphoethanolamine, n-C16:1) (LPLIPAL2E161)
   2-Acyl-sn-glycero-3-phosphoethanolamine (n-C16:1) + Water → sn-Glycero-3-phosphoethanolamine + proton + Hexadecenoate (n-C16:1)  (cytosol)
   Genes: g.239847.CDS.1273

174. Lysophospholipase L2 (2-acylglycerophosphoethanolamine, n-C18:0) (LPLIPAL2E180), EC 3.1.1.5
   2-Acyl-sn-glycero-3-phosphoethanolamine (n-C18:0) + Water → sn-Glycero-3-phosphoethanolamine + proton + octadecanoate (n-C18:0)  (cytosol)
   Genes: g.239847.CDS.1273

175. Lysophospholipase L2 (2-acylglycerophosphoethanolamine, n-C18:1) (LPLIPAL2E181)
   2-Acyl-sn-glycero-3-phosphoethanolamine (n-C18:1) + Water → sn-Glycero-3-phosphoethanolamine + proton + octadecenoate (n-C18:1)  (cytosol)
   Genes: g.239847.CDS.1273

176. Lysophospholipase L2 (2-acylglycerophosphoglycerol, n-C12:0) (LPLIPAL2G120)
   2-Acyl-sn-glycero-3-phosphoglycerol (n-C12:0) + Water → laurate + Glycerophosphoglycerol + proton  (cytosol)
   Genes: g.239847.CDS.1273

177. Lysophospholipase L2 (2-acylglycerophosphoglycerol, n-C14:0) (LPLIPAL2G140)
   2-Acyl-sn-glycero-3-phosphoglycerol (n-C14:0) + Water → Glycerophosphoglycerol + proton + tetradecanoate (n-C14:0)  (cytosol)
   Genes: g.239847.CDS.1273

178. Lysophospholipase L2 (2-acylglycerophosphoglycerol, n-C14:1) (LPLIPAL2G141)
   2-Acyl-sn-glycero-3-phosphoglycerol (n-C14:1) + Water → Glycerophosphoglycerol + proton + tetradecenoate (n-C14:1)  (cytosol)
   Genes: g.239847.CDS.1273

179. Lysophospholipase L2 (2-acylglycerophosphoglycerol, n-C16:0) (LPLIPAL2G160)
   2-Acyl-sn-glycero-3-phosphoglycerol (n-C16:0) + Water → Glycerophosphoglycerol + proton + Hexadecanoate (n-C16:0)  (cytosol)
   Genes: g.239847.CDS.1273

180. Lysophospholipase L2 (2-acylglycerophosphoglycerol, n-C16:1) (LPLIPAL2G161)
   2-Acyl-sn-glycero-3-phosphoglycerol (n-C16:1) + Water → Glycerophosphoglycerol + proton + Hexadecenoate (n-C16:1)  (cytosol)
   Genes: g.239847.CDS.1273

181. Lysophospholipase L2 (2-acylglycerophosphoglycerol, n-C18:0) (LPLIPAL2G180)
   2-Acyl-sn-glycero-3-phosphoglycerol (n-C18:0) + Water → Glycerophosphoglycerol + proton + octadecanoate (n-C18:0)  (cytosol)
   Genes: g.239847.CDS.1273

182. Lysophospholipase L2 (2-acylglycerophosphoglycerol, n-C18:1) (LPLIPAL2G181)
   2-Acyl-sn-glycero-3-phosphoglycerol (n-C18:1) + Water → Glycerophosphoglycerol + proton + octadecenoate (n-C18:1)  (cytosol)
   Genes: g.239847.CDS.1273

183. Phosphoethanolamine Cytidyltransferase (PETHCT), EC 2.7.7.14
   CTP + O-phosphonatoethanaminium(1-) + proton → CDP-ethanolamine(1-) + Diphosphate  (cytosol)
   Genes: g.239847.CDS.2939